A KEGG organism pathway
Organism: Kitasatospora sp. NA04385 (Prokaryotes > Bacteria > Actinomycetota > Kitasatospora)
Projected from a reference pathway through KEGG orthologs, so not all of it need apply to this organism.
Only part of this genome's gene assignments is listed here.

[Reactions]
  Penicillin => 6-Aminopenicillanate. Penicillin + H2O <=> Carboxylate + 6-Aminopenicillanate (R02170, EC 3.5.1.11). Catalysed by penicillin G amidase: HUT16_21165.
  Penicillin => Penicilloic acid. Penicillin + H2O <=> Penicilloic acid (R06363, EC 3.5.2.6). Catalysed by beta-lactamase class A: bla (HUT16_26975).

Name of this pathway: Penicillin and cephalosporin biosynthesis - Kitasatospora sp. NA04385
KEGG pathway kis00311
Class: Metabolism > Biosynthesis of other secondary metabolites
